Steroid degradation in Dehalococcoides sp. (strain VS)
Subsystem of Path2Models BMID000000140274, a genome-scale metabolic model of Dehalococcoides sp. (strain VS). It holds 6 reactions.
The model assigns no subsystems; reactions are grouped by the KEGG pathway of their KEGG reaction, so a group may be only a fragment of its pathway. Arrows are two-way because the pipeline did not curate directions.

reaction | equation | compartment | EC | gene rule | PMID
MNXR61251_i: 4,5:9,10-diseco-3-hydroxy-5,9,17-trioxoandrosta-1(10),2-diene-4-oate hydrolase ( (2Z,4Z)-2-hydroxyhexa-2,4-dienoate-forming) | H2O + 3-Hydroxy-5,9,17-trioxo-4,5:9,10-disecoandrosta-1(10),2-dien-4-oate <-> H(+) + 2-Hydroxy-cis-hex-2,4-dienoate + 9,17-dioxo-1,2,3,4,10,19-hexanorandrostan-5-oate | intracellular | 3.7.1.17 | - | -
MNXR56775_i: 3,4-Dihydroxy-9,10-secoandrosta-1,3,5(10)-triene-9,17-dione:oxygen 4,5-oxidoreductase (decyclizing) | H(+) + 3-Hydroxy-5,9,17-trioxo-4,5:9,10-disecoandrosta-1(10),2-dien-4-oate <-> 3,4-dihydroxy-9,10-secoandrosta-1,3,5(10)-triene-9,17-dione + dioxygen | intracellular | 1.13.11.25 | - | -
MNXR61233_i: 3-hydroxy-9,10-secoandrosta-1,3,5(10)-triene-9,17-dione,FMNH2:oxygen oxidoreductase | H(+) + H2O + 3,4-dihydroxy-9,10-secoandrosta-1,3,5(10)-triene-9,17-dione + flavin mononucleotide <-> FMNH2 + dioxygen + 3-hydroxy-9,10-secoandrosta-1,3,5(10)-triene-9,17-dione | intracellular | 1.14.14.12 | - | -
MNXR19078_i: R09885 | 3-hydroxy-9,10-secoandrosta-1,3,5(10)-triene-9,17-dione <-> 9alpha-hydroxyandrosta-1,4-diene-3,17-dione | intracellular | - | - | -
MNXR19062_i: androsta-1,4-diene-3,17-dione,NADH:oxygen oxidoreductase (9alpha-hydroxylating) | H2O + 9alpha-hydroxyandrosta-1,4-diene-3,17-dione + NAD(+) <-> H(+) + NADH(2-) + androsta-1,4-diene-3,17-dione + dioxygen | intracellular | 1.14.13.142 | - | -
MNXR58216_i: androstenedione:acceptor Delta1-oxidoreductase | androstenedione + an oxidized electron acceptor <-> AH2 + androsta-1,4-diene-3,17-dione | intracellular | 1.3.99.4 | - | -